Cholesterol biosynthesis 2 in Homo sapiens
Subsystem of blankName (saracardoso/Metabolic_Models), a genome-scale metabolic model of Homo sapiens. It holds 4 reactions and 3 genes.

1. MAR01533, EC 1.3.1.72
   5alpha-cholesta-7,24-dien-3beta-ol + H+ + NADPH → lathosterol + NADP+  (cytosol)
   Genes: DHCR24
   Evidence: PMID 7946524 Closed in the default model.

2. MAR01557, EC 1.14.21.6
   H+ + lathosterol + NADH + O2 → 2 H2O + NAD+ + provitamin D3  (cytosol)
   Genes: SC5D
   Evidence: PMID 11731337, 7946524

3. MAR01565, EC 1.3.1.21
   H+ + NADPH + provitamin D3 → cholesterol + NADP+  (cytosol)
   Genes: DHCR7
   Evidence: PMID 15670717, 7946524, 9465114 Closed in the default model.

4. MAR01558, EC 1.14.21.6
   H+ + lathosterol + NADPH + O2 → 2 H2O + NADP+ + provitamin D3  (cytosol)
   Genes: SC5D
   Evidence: PMID 11731337, 7946524

Genes: DHCR24, SC5D, DHCR7